E. coli iJR904 (bioasp/meneco-pp): Pentose phosphate pathway
Organism: an organism or community that the file does not name
8 reactions.
The model file names no subsystems; reactions are grouped by the subsystem or pathway that their identifiers have in BiGG, VMH, KEGG or MetaCyc, so a group may be only a fragment of its pathway.

1. 6-phosphogluconate dehydratase (EDD), EC 4.2.1.12
   6-Phospho-D-gluconate => 2-Dehydro-3-deoxy-D-gluconate 6-phosphate + H2O  (cytosol)

2. 2-dehydro-3-deoxy-phosphogluconate aldolase (EDA), EC 4.1.2.14, 4.1.2.55
   2-Dehydro-3-deoxy-D-gluconate 6-phosphate => Pyruvate + Glyceraldehyde 3-phosphate  (cytosol)

3. Transaldolase (TALA), EC 2.2.1.2
   Glyceraldehyde 3-phosphate + Sedoheptulose 7-phosphate <=> D-Fructose 6-phosphate + D-Erythrose 4-phosphate  (cytosol)

4. Transketolase (TKT2), EC 2.2.1.1
   D-Erythrose 4-phosphate + xu5p-D <=> D-Fructose 6-phosphate + Glyceraldehyde 3-phosphate  (cytosol)

5. Transketolase (TKT1), EC 2.2.1.1
   Alpha-D-Ribose 5-phosphate + xu5p-D <=> Sedoheptulose 7-phosphate + Glyceraldehyde 3-phosphate  (cytosol)

6. Glucose 6-phosphate dehydrogenase (G6PDH2r), EC 1.1.1.363, 1.1.1.49
   D-Glucose 6-phosphate + Nicotinamide adenine dinucleotide phosphate <=> H+ + Nicotinamide adenine dinucleotide phosphate - reduced + 6-phospho-D-glucono-1,5-lactone  (cytosol)

7. Phosphogluconate dehydrogenase (GND), EC 1.1.1.351, 1.1.1.44
   6-Phospho-D-gluconate + Nicotinamide adenine dinucleotide phosphate => CO2 + Nicotinamide adenine dinucleotide phosphate - reduced + ru5p-D  (cytosol)

8. Ribulose 5-phosphate 3-epimerase (RPE), EC 5.1.3.1
   ru5p-D <=> xu5p-D  (cytosol)